Metabolism of xenobiotics by cytochrome P450 in Gardnerella vaginalis
Subsystem of 2702.169 (emmamglass/bacterialvaginosis_interactions), a genome-scale metabolic model of Gardnerella vaginalis. It holds 20 reactions and 2 genes.
The model file names no subsystems; reactions are grouped by the subsystem or pathway that their identifiers have in BiGG, VMH, KEGG or MetaCyc, so a group may be only a fragment of its pathway.
Identifiers like abs:AZOBR_p1130155 are KEGG genes, often of other species, which seem to stand in for this genome's matching genes.

1. glutathione-S-transferase, EC 2.5.1.18
   GSH + 2,3-Epoxyaflatoxin B1 <-> Aflatoxin B1exo-8,9-epoxide-GSH  (cytosol)
   Genes: abs:AZOBR_p1130155

2. 1,1-Dichloroethylene-Epoxide:Glutathione S-(Chloroepoxyethyl)Transferase [2-(S-Glutathionyl)Acetyl-Chloride-Forming], EC 2.5.1.18
   2,2-Dichlorooxirane + GSH <-> 2-(S-Glutathionyl)acetyl chloride + Cl- + H+  (cytosol)
   Genes: abs:AZOBR_p1130155

3. Trichloroethene:Glutathione S-(1,2-Dichlorovinyl)Transferase, EC 2.5.1.18
   TCE + GSH <-> DCVG + H+ + Cl-  (cytosol)
   Genes: abs:AZOBR_p1130155

4. 2-(S-Glutathionyl)Acetyl-Chloride:Glutathione 2-(S-Glutathionyl)Acetyltransferase, EC 2.5.1.18
   GSH + 2-(S-Glutathionyl)acetyl chloride <-> 2-(S-Glutathionyl)acetyl glutathione + H+ + Cl-  (cytosol)
   Genes: abs:AZOBR_p1130155

5. Chloroacetyl-Chloride:Glutathione S-Chloroacetyltransferase, EC 2.5.1.18
   Chloroacetyl chloride + GSH <-> S-(2-Chloroacetyl)glutathione + H+ + Cl-  (cytosol)
   Genes: abs:AZOBR_p1130155

6. 1-Nitro-5-Hydroxy-6-Glutathionyl-5,6-Dihydronaphthalene Glutathione-Lyase (Epoxide-Forming), EC 2.5.1.18
   1-Nitronaphthalene-5,6-oxide + GSH <-> 1-Nitro-5-hydroxy-6-glutathionyl-5,6-dihydronaphthalene  (cytosol)
   Genes: abs:AZOBR_p1130155

7. 1-Nitro-7-Hydroxy-8-Glutathionyl-7,8-Dihydronaphthalene Glutathione-Lyase (Epoxide-Forming), EC 2.5.1.18
   1-Nitronaphthalene-7,8-oxide + GSH <-> 1-Nitro-7-hydroxy-8-glutathionyl-7,8-dihydronaphthalene  (cytosol)
   Genes: abs:AZOBR_p1130155

8. 2,3-Dihydro-2-S-Glutathionyl-3-Hydroxy Bromobenzene Glutathione-Lyase (Epoxide-Forming), EC 2.5.1.18
   Bromobenzene-2,3-oxide + GSH <-> 2,3-Dihydro-2-S-glutathionyl-3-hydroxy bromobenzene  (cytosol)
   Genes: abs:AZOBR_p1130155

9. 7,8-dihydro-7-hydroxy-8-S-glutathionyl-benzo[a]pyrene hydrolase, EC 2.5.1.18
   Benzo[a]pyrene-cis-7,8-dihydrodiol + GSH <-> 7,8-Dihydro-7-hydroxy-8-S-glutathionyl-benzo[a]pyrene + H2O  (cytosol)
   Genes: abs:AZOBR_p1130155

10. (1S)-Hydroxy-(2S)-Glutathionyl-1,2-Dihydronaphthalene Glutathione-Lyase (Epoxide-Forming), EC 2.5.1.18
   (1S,2R)-Naphthalene epoxide + GSH <-> (1S)-Hydroxy-(2S)-glutathionyl-1,2-dihydronaphthalene  (cytosol)
   Genes: abs:AZOBR_p1130155

11. S-(2,2-Dichloro-1-Hydroxy)Ethyl-Glutathione 2,2-Dichloroacetaldehyde-Lyase (Glutathione-Forming), EC 2.5.1.18
   2,2-Dichloroacetaldehyde + GSH <-> S-(2,2-Dichloro-1-hydroxy)ethyl glutathione  (cytosol)
   Genes: abs:AZOBR_p1130155

12. 4,5-Dihydro-4-Hydroxy-5-S-Glutathionyl-Benzo[A]Pyrene Glutathione-Lyase (Epoxide-Forming), EC 2.5.1.18
   Benzo[a]pyrene-4,5-oxide + GSH <-> 4,5-Dihydro-4-hydroxy-5-S-glutathionyl-benzo[a]pyrene  (cytosol)
   Genes: abs:AZOBR_p1130155

13. 2-Bromoacetaldehyde:Glutathione S-(Formylmethyl)Transferase, EC 2.5.1.18
   2-Bromoacetaldehyde + GSH <-> HBr + S-(Formylmethyl)glutathione + H+  (cytosol)
   Genes: abs:AZOBR_p1130155

14. 1,2-Dibromoethane:Glutathione Ethylenetransferase, EC 2.5.1.18
   1,2-Dibromoethane + GSH <-> Glutathione episulfonium ion + H+ + 2 HBr  (cytosol)
   Genes: abs:AZOBR_p1130155

15. (1R)-Glutathionyl-(2R)-Hydroxy-1,2-Dihydronaphthalene Glutathione-Lyase (Epoxide-Forming), EC 2.5.1.18
   GSH + (1S,2R)-Naphthalene epoxide <-> (1R)-Glutathionyl-(2R)-hydroxy-1,2-dihydronaphthalene  (cytosol)
   Genes: abs:AZOBR_p1130155

16. 3,4-Dihydro-3-Hydroxy-4-S-Glutathionyl Bromobenzene Glutathione-Lyase (Epoxide-Forming), EC 2.5.1.18
   Bromobenzene-3,4-oxide + GSH <-> 3,4-Dihydro-3-hydroxy-4-S-glutathionyl bromobenzene  (cytosol)
   Genes: abs:AZOBR_p1130155

17. 1-Nitro-5-Glutathionyl-6-Hydroxy-5,6-Dihydronaphthalene Glutathione-Lyase (Epoxide-Forming), EC 2.5.1.18
   GSH + 1-Nitronaphthalene-5,6-oxide <-> 1-Nitro-5-glutathionyl-6-hydroxy-5,6-dihydronaphthalene  (cytosol)
   Genes: abs:AZOBR_p1130155

18. (1R)-Hydroxy-(2R)-Glutathionyl-1,2-Dihydronaphthalene Glutathione-Lyase (Epoxide-Forming), EC 2.5.1.18
   (1R,2S)-Naphthalene epoxide + GSH <-> (1R)-Hydroxy-(2R)-glutathionyl-1,2-dihydronaphthalene  (cytosol)
   Genes: abs:AZOBR_p1130155

19. 1-Nitro-7-Glutathionyl-8-Hydroxy-7,8-Dihydronaphthalene Glutathione-Lyase (Epoxide-Forming), EC 2.5.1.18
   GSH + 1-Nitronaphthalene-7,8-oxide <-> 1-Nitro-7-glutathionyl-8-hydroxy-7,8-dihydronaphthalene  (cytosol)
   Genes: abs:AZOBR_p1130155

20. Trichloroethanol:NAD+ oxidoreductase, EC 1.1.1.1
   Chloral hydrate + NADH + H+ <-> Trichloroethanol + H2O + NAD  (cytosol)
   Genes: gvg:HMPREF0421_20841